One subsystem of Model Exported from COBRA Toolbox (hongzhonglu/yeast_GEM_multi_omics_analysis), a genome-scale metabolic model of Saccharomyces cerevisiae S288C: 11 reactions and 9 genes.

1. hypotaurine:NAD+ oxidoreductase
   H2O + NAD + hypotaurine => H+ + NADH + taurine  (cytoplasm)

2. FMNH2-dependent alkanesulfonate monooxygenase
   FMNH2 + oxygen + 2-hydroxyethane-1-sulfonate => FMN + glycolaldehyde + 2 H+ + H2O + sulphite  (cytoplasm)

3. sulfite reductase (NADPH2)
   4 H+ + 3 NADPH + sulphite => 3 H2O + hydrogen sulfide + 3 NADP(+)  (cytoplasm)
   Genes: MET10 and MET5
   Note: model.S(601,786) curated (PR #222)

4. Hydrogen sulfide oxidation
   hydrogen sulfide + 2 oxygen => H+ + sulphate  (cytoplasm)
   Note: added after the Biolog update (PR #149); general sulfur metabolism_S Source

5. sulfate adenylyltransferase (ADP)
   ADP + H+ + sulphate => 5'-adenylyl sulfate + phosphate  (cytoplasm)
   Genes: APA1

6. adenylyl-sulfate kinase
   5'-adenylyl sulfate + ATP => 3'-phospho-5'-adenylyl sulfate + ADP + H+  (cytoplasm)
   Genes: MET14

7. phosphoadenylyl-sulfate reductase (thioredoxin)
   3'-phospho-5'-adenylyl sulfate + TRX1 => adenosine 3',5'-bismonophosphate + H+ + sulphite + TRX1 disulphide  (cytoplasm)
   Genes: (TRX2 and MET16) or (TRX1 and MET16)
   Note: model.S(601,680) curated (PR #222)

8. 3',5'-bisphosphate nucleotidase
   adenosine 3',5'-bismonophosphate + H2O => AMP + phosphate  (cytoplasm)
   Genes: MET22

9. 3-mercaptopyruvate sulfurtransferase
   TRX1 + 3-mercaptopyruvate <=> hydrogen sulfide + pyruvate + TRX1 disulphide  (cytoplasm)
   Genes: TUM1
   Note: Sulfur volatiles curation (PR #296)

10. trithionate thiosulfohydrolase
   H2O + trithionate <=> sulphate + thiosulfate  (cytoplasm)
   Note: Sulfur volatiles curation (PR #296)

11. L-cysteine:2-oxoglutarate aminotransferase
   2-oxoglutarate + L-cysteine <=> L-glutamate + 3-mercaptopyruvate  (cytoplasm)
   Note: Sulfur volatiles curation (PR #296)

Subsystem: Sulfur metabolism